L-valine degradation I in an organism or community that the file does not name
Subsystem of BU (cumbof/muODE), a genome-scale metabolic model of an organism or community that the file does not name. It holds 3 reactions and 1 gene.

- 2-Oxoglutarate + L-Leucine <-> L-Glutamate + 4MOP in the cytosol. L-Leucine:2-oxoglutarate aminotransferase (EC 2.6.1.42), encoded by CP102263_1_272. KEGG R01090; MetaNetX MNXR96229.
- 2-Oxoglutarate + L-Valine <-> L-Glutamate + 3-Methyl-2-oxobutanoate in the cytosol. L-Valine:2-oxoglutarate aminotransferase (EC 2.6.1.42), encoded by CP102263_1_272. KEGG R01214; MetaNetX MNXR96230.
- 2-Oxoglutarate + L-Isoleucine <-> L-Glutamate + 3MOP in the cytosol. L-Isoleucine:2-oxoglutarate aminotransferase (EC 2.6.1.42), encoded by CP102263_1_272. KEGG R02199; MetaNetX MNXR96228.